Sulfur metabolism in Rhodospirillum centenum SW
Subsystem of KBase model GCF_000016185.1, a genome-scale metabolic model of Rhodospirillum centenum SW. It holds 3 reactions and 2 genes.
The model file names no subsystems; reactions are grouped by the subsystem or pathway that their identifiers have in BiGG, VMH, KEGG or MetaCyc, so a group may be only a fragment of its pathway.

- APS + trdrd -> AMP + H+ + Sulfite + trdox in the cytosol. AMP,sulfite:thioredoxin-disulfide oxidoreductase(adenosine-5'-phosphosulfate-forming) (EC 1.8.4.10), encoded by RC1_RS10460. KEGG R07176.
- 3 H2O + 3 NADP + H2S <-> 3 NADPH + 3 H+ + Sulfite in the cytosol. hydrogen-sulfide:NADP+ oxidoreductase (EC 1.8.1.2, 1.8.2.2), encoded by RC1_RS10450. KEGG R00858.
- 3-phosphoadenylylsulfate + trdrd -> Adenosine 3-5-bisphosphate + H+ + Sulfite + trdox in the cytosol. adenosine 3',5'-bisphosphate,sulfite:oxidized-thioredoxin oxidoreductase (3'-phosphoadenosine-5'-phosphosulfate -forming) (EC 1.8.4.8), encoded by RC1_RS10460. KEGG R02021.

Genes: RC1_RS10460, RC1_RS10450